A KEGG organism pathway
Organism: Lactobacillus helveticus H10 (Prokaryotes > Bacteria > Bacilli > Lactobacillus)
The steps and any description are KEGG's general ones. This genome's genes are matched to them by orthology.

Reactions:
  Fumarate <=> (S)-Malate. (S)-Malate <=> Fumarate + H2O (R01082, EC 4.2.1.2). Catalysed by fumarate hydratase, class II: fumC (LBHH_1208).
  Oxaloacetate => Phosphoenolpyruvate. ATP + Oxaloacetate <=> ADP + Phosphoenolpyruvate + CO2 (R00341, EC 4.1.1.49). Catalysed by phosphoenolpyruvate carboxykinase (ATP): pckA (LBHH_1624).

Name of this pathway: Citrate cycle (TCA cycle) - Lactobacillus helveticus H10
KEGG pathway lhl00020
Class: Metabolism > Carbohydrate metabolism
